# Arginine and proline metabolism - Staphylococcus aureus 08BA02176 (LA-MRSA)
KEGG pathway saub00330
Organism: Staphylococcus aureus 08BA02176 (LA-MRSA) (Prokaryotes > Bacteria > Bacilli > Staphylococcus)
Projected from a reference pathway through KEGG orthologs, so not all of it need apply to this organism.
Class: Metabolism > Amino acid metabolism

[Proline metabolism (module M00972, complete in this genome)]
Step 1: L-Ornithine <=> L-Glutamate 5-semialdehyde. L-Ornithine + 2-Oxoglutarate <=> L-Glutamate 5-semialdehyde + L-Glutamate (R00667, EC 2.6.1.13). Catalysed by ornithine--oxo-acid transaminase: C248_0174, rocD (C248_0956).
Step 2: L-Glutamate 5-semialdehyde <=> (S)-1-Pyrroline-5-carboxylate. L-Glutamate 5-semialdehyde <=> (S)-1-Pyrroline-5-carboxylate + H2O (R03314). Non-enzymatic.
Step 3: (S)-1-Pyrroline-5-carboxylate <=> L-Proline. L-Proline + NAD+ <=> (S)-1-Pyrroline-5-carboxylate + NADH + H+ (R01248, EC 1.5.1.2). Catalysed by pyrroline-5-carboxylate reductase: C248_1543. Alternatively: L-Proline + NADP+ <=> (S)-1-Pyrroline-5-carboxylate + NADPH + H+ (R01251, EC 1.5.1.2). Catalysed by pyrroline-5-carboxylate reductase: C248_1543.
Step 4: L-Proline => (S)-1-Pyrroline-5-carboxylate. L-Proline + Quinone <=> (S)-1-Pyrroline-5-carboxylate + Hydroquinone (R01253, EC 1.5.5.2). Catalysed by proline dehydrogenase: C248_1812.

[Further reactions]
N4-Acetylaminobutanal => 4-Acetamidobutanoate. N4-Acetylaminobutanal + NAD+ + H2O <=> 4-Acetamidobutanoate + NADH + H+ (R05050, EC 1.2.1.3). Catalysed by aldehyde dehydrogenase (NAD+): C248_0156, C248_2136.
L-Glutamate 5-semialdehyde => L-Glutamate. L-Glutamate 5-semialdehyde + NADP+ + H2O <=> L-Glutamate + NADPH + H+ (R13148, EC 1.2.1.88). Catalysed by 1-pyrroline-5-carboxylate dehydrogenase: C248_2612.
L-Arginine => L-Ornithine. L-Arginine + H2O <=> L-Ornithine + Urea (R00551, EC 3.5.3.1). Catalysed by arginase: rocF (C248_2192).
N(omega)-Hydroxyarginine => Nitric oxide. 2 N(omega)-Hydroxyarginine + Reduced flavodoxin + 2 Oxygen <=> 2 L-Citrulline + 2 Nitric oxide + Oxidized flavodoxin + 2 H2O (R11713, EC 1.14.14.47). Catalysed by nitric-oxide synthase, bacterial: C248_1990.
L-Arginine => N(omega)-Hydroxyarginine. 2 L-Arginine + 2 Reduced flavodoxin + 2 Oxygen <=> 2 N(omega)-Hydroxyarginine + 2 Oxidized flavodoxin + 2 H2O (R11712, EC 1.14.14.47). Catalysed by nitric-oxide synthase, bacterial: C248_1990.
4-Aminobutyraldehyde => 4-Aminobutanoate. 4-Aminobutyraldehyde + NADP+ + H2O <=> 4-Aminobutanoate + NADPH + H+ (R01986, EC 1.2.1.3). Catalysed by aldehyde dehydrogenase (NAD+): C248_0156, C248_2136.
4-Aminobutyraldehyde => 4-Aminobutanoate. 4-Aminobutyraldehyde + NAD+ + H2O <=> 4-Aminobutanoate + NADH + H+ (R02549, EC 1.2.1.3). Catalysed by aldehyde dehydrogenase (NAD+): C248_0156, C248_2136.
L-Glutamate 5-semialdehyde => L-Glutamate. L-Glutamate 5-semialdehyde + NAD+ + H2O <=> L-Glutamate + NADH + H+ (R00245, EC 1.2.1.88). Catalysed by 1-pyrroline-5-carboxylate dehydrogenase: C248_2612.
(S)-1-Pyrroline-5-carboxylate => L-Glutamate. (S)-1-Pyrroline-5-carboxylate + NAD+ + 2 H2O <=> L-Glutamate + NADH + H+ (R00707, EC 1.2.1.88). Catalysed by 1-pyrroline-5-carboxylate dehydrogenase: C248_2612.
L-1-Pyrroline-3-hydroxy-5-carboxylate => Hydroxyproline. Hydroxyproline + NAD+ <=> L-1-Pyrroline-3-hydroxy-5-carboxylate + NADH + H+ (R03291, EC 1.5.1.2). Catalysed by pyrroline-5-carboxylate reductase: C248_1543.
L-1-Pyrroline-3-hydroxy-5-carboxylate => Hydroxyproline. Hydroxyproline + NADP+ <=> L-1-Pyrroline-3-hydroxy-5-carboxylate + NADPH + H+ (R03293, EC 1.5.1.2). Catalysed by pyrroline-5-carboxylate reductase: C248_1543.
L-4-Hydroxyglutamate semialdehyde => L-erythro-4-Hydroxyglutamate. L-erythro-4-Hydroxyglutamate + NADH + H+ <=> L-4-Hydroxyglutamate semialdehyde + NAD+ + H2O (R05051, EC 1.2.1.88). Catalysed by 1-pyrroline-5-carboxylate dehydrogenase: C248_2612.
L-erythro-4-Hydroxyglutamate => (4R)-4-Hydroxy-2-oxoglutarate. D-Aspartate + (4R)-4-Hydroxy-2-oxoglutarate <=> Oxaloacetate + L-erythro-4-Hydroxyglutamate (R05053, EC 2.6.1.21). Catalysed by D-alanine transaminase: dat (C248_1797).
L-1-Pyrroline-3-hydroxy-5-carboxylate => L-erythro-4-Hydroxyglutamate. L-1-Pyrroline-3-hydroxy-5-carboxylate + NAD+ + 2 H2O <=> L-erythro-4-Hydroxyglutamate + NADH + H+ (R04444, EC 1.2.1.88). Catalysed by 1-pyrroline-5-carboxylate dehydrogenase: C248_2612.
L-1-Pyrroline-3-hydroxy-5-carboxylate => L-erythro-4-Hydroxyglutamate. L-1-Pyrroline-3-hydroxy-5-carboxylate + NADP+ + 2 H2O <=> L-erythro-4-Hydroxyglutamate + NADPH + H+ (R04445, EC 1.2.1.88). Catalysed by 1-pyrroline-5-carboxylate dehydrogenase: C248_2612.

[Modules complete in this genome]
Proline degradation, proline => glutamate (M00970)
Proline metabolism (M00972)
